Methane metabolism in Corynebacterium marinum DSM 44953
Subsystem of KBase model GCF_000835165.1, a genome-scale metabolic model of Corynebacterium marinum DSM 44953. It holds 3 reactions and 4 genes.
The model file names no subsystems; reactions are grouped by the subsystem or pathway that their identifiers have in BiGG, VMH, KEGG or MetaCyc, so a group may be only a fragment of its pathway.

- ATP + D-fructose-6-phosphate ⇌ ADP + H+ + D-fructose-1,6-bisphosphate in the cytosol. ATP:D-fructose-6-phosphate 1-phosphotransferase (EC 2.7.1.11), encoded by B840_RS05195.
- H2O + D-fructose-1,6-bisphosphate → Phosphate + D-fructose-6-phosphate in the cytosol. D-Fructose-1,6-bisphosphate 1-phosphohydrolase (EC 3.1.3.11), encoded by B840_RS03950.
- D-fructose-1,6-bisphosphate ⇌ Glycerone-phosphate + Glyceraldehyde3-phosphate in the cytosol. D-fructose-1,6-bisphosphate D-glyceraldehyde-3-phosphate-lyase (glycerone-phosphate-forming) (EC 4.1.2.13), encoded by B840_RS11070 or B840_RS12635.